One subsystem of AGORA2 Streptococcus mutans TCI 256, a genome-scale metabolic model of Streptococcus mutans TCI 256, version 2.01: 6 reactions and 6 genes.

- ATP + myo-inositol 1,3,4,6-tetrakisphosphate(8-) => ADP + proton + myo-inositol 1,3,4,5,6-pentakisphosphate(10-) in the cytosol. ATP:1D-Myo-Inositol-1, 3, 4, 6-Tetrakisphosphate 5-Phosphotransferase (EC 2.7.1.140), encoded by KAU_RS0100510 or WP_002262465.1 or KAU_RS0106695. Rhea 12720; KEGG R03478.
- Water + myo-inositol hexakisphosphate(12-) <=> myo-inositol 1,3,4,5,6-pentakisphosphate(10-) + hydrogenphosphate in the cytosol. myo-Inositol-hexakisphosphate 6-phosphohydrolase, encoded by KAU_RS0105730.
- Water + 1D-myo-inositol 1-phosphate(2-) => myo-inositol + hydrogenphosphate in the cytosol. Myo-Inositol 1-Phosphatase (EC 3.1.3.25), encoded by KAU_RS0105190. Rhea 27673; KEGG R01185; MetaNetX MNXR101570.
- Water + 1D-myo-inositol 3-phosphate(2-) => myo-inositol + hydrogenphosphate in the cytosol. Myo-Inositol 3-Phosphatase (EC 3.1.3.25), encoded by KAU_RS0105190. Rhea 30742; KEGG R01187; MetaNetX MNXR101574.
- Water + 1D-myo-inositol 4-phosphate(2-) => myo-inositol + hydrogenphosphate in the cytosol. Myo-Inositol 4-Phosphatase (EC 3.1.3.25), encoded by KAU_RS0105190. Rhea 30738; KEGG R01186; MetaNetX MNXR101579.
- ATP + 1-phosphatidyl-1D-myo-inositol 4-phosphate(3-) <=> ADP + proton + phosphatidylinositol 4,5-bisphosphate in the cytosol. ATP:1-phosphatidyl-1D-myo-inositol-4-phosphate 5-phosphotransferase, encoded by WP_002275338.1.

Subsystem: Inositol phosphate metabolism